Lactobacillus plantarum strain 8 PA 3 (Tjmoutinho/Lactobacillus): Anthocyanin biosynthesis
Organism: Lactiplantibacillus plantarum
6 reactions and 1 gene.
The model file names no subsystems; reactions are grouped by the subsystem or pathway that their identifiers have in BiGG, VMH, KEGG or MetaCyc, so a group may be only a fragment of its pathway.

1. hydroxycinnamoyl-CoA:anthocyanidin 3,5-diglucoside 5-O-glucoside-6'''-O-hydroxycinnamoyltransferase, EC 2.3.1.153
   4-Coumaroyl-CoA + Pelargonin <-> CoA + Pelargonidin 3-O-beta-D-glucoside 5-O-(6-coumaroyl-beta-D-glucoside)  (cytosol)
   Genes: 1590_._545_._peg_._1808

2. hydroxycinnamoyl-CoA:anthocyanidin 3,5-diglucoside 5-O-glucoside-6'''-O-hydroxycinnamoyltransferase, EC 2.3.1.153
   Caffeoyl-CoA + Cyanin <-> CoA + Cyanidin 3-glucoside 5-caffeoylglucoside  (cytosol)
   Genes: 1590_._545_._peg_._1808

3. hydroxycinnamoyl-CoA:anthocyanidin 3,5-diglucoside 5-O-glucoside-6'''-O-hydroxycinnamoyltransferase, EC 2.3.1.153
   Caffeoyl-CoA + Delphin <-> CoA + Delphinidin 3-glucoside 5-caffoyl-glucoside  (cytosol)
   Genes: 1590_._545_._peg_._1808

4. hydroxycinnamoyl-CoA:anthocyanidin 3,5-diglucoside 5-O-glucoside-6'''-O-hydroxycinnamoyltransferase, EC 2.3.1.153
   4-Coumaroyl-CoA + Delphin <-> CoA + Delphinidin 3-O-beta-D-glucoside 5-O-(6-coumaroyl-beta-D-glucoside)  (cytosol)
   Genes: 1590_._545_._peg_._1808

5. hydroxycinnamoyl-CoA:anthocyanidin 3,5-diglucoside 5-O-glucoside-6'''-O-hydroxycinnamoyltransferase, EC 2.3.1.153
   Caffeoyl-CoA + Pelargonin <-> CoA + Pelargonidin 3-glucoside 5-caffeoylglucoside  (cytosol)
   Genes: 1590_._545_._peg_._1808

6. hydroxycinnamoyl-CoA:anthocyanidin 3,5-diglucoside 5-O-glucoside-6'''-O-hydroxycinnamoyltransferase, EC 2.3.1.153
   4-Coumaroyl-CoA + Cyanin <-> CoA + Cyanidin 3-O-beta-D-glucoside 5-O-(6-coumaroyl-beta-D-glucoside)  (cytosol)
   Genes: 1590_._545_._peg_._1808